One subsystem of Path2Models BMID000000142141, a genome-scale metabolic model of Klebsiella pneumoniae subsp. pneumoniae 1084: 2 reactions and 3 genes.
The model assigns no subsystems; reactions are grouped by the KEGG pathway of their KEGG reaction, so a group may be only a fragment of its pathway. Arrows are two-way because the pipeline did not curate directions.

reaction | equation | compartment | EC | gene rule | PMID
3-hydroxy-5-methylhex-4-enoyl-CoA:NAD+ oxidoreductase | H(+) + NADH(2-) + 5-methyl-3-oxo-4-hexenoyl-CoA <-> 3-hydroxy-5-methylhex-4-enoyl-CoA + NAD(+) | intracellular | 1.1.1.35 | A79E_1378 or A79E_4847 | -
3-hydroxy-5-methylhex-4-enoyl-CoA hydro-lyase | H2O + (2E)-5-methylhexa-2,4-dienoyl-CoA <-> 3-hydroxy-5-methylhex-4-enoyl-CoA | intracellular | 4.2.1.-, 4.2.1.17 | A79E_1378 or A79E_2765 or A79E_4847 | -

Genes: A79E_1378, A79E_4847, A79E_2765

Subsystem: Geraniol degradation